2-Oxocarboxylic acid metabolism - Arcobacter ellisii
KEGG pathway aell01210
Organism: Arcobacter ellisii (Prokaryotes > Bacteria > Campylobacterota > Arcobacter)
Projected from a reference pathway through KEGG orthologs, so not all of it need apply to this organism.
Class: Pathway map

2-Oxocarboxylic acids, also called 2-oxo acids and alpha-keto acids, are the most elementary set of metabolites that includes pyruvate (2-oxopropanoate), 2-oxobutanoate, oxaloacetate (2-oxosuccinate) and 2-oxoglutarate. This diagram illustrates the architecture of chain extension and modification reaction modules for 2-oxocarboxylic acids. The chain extension module RM001 is a tricarboxylic pathway where acetyl-CoA derived carbon is used to extend the chain length by one. The chain modification modules RM002 (including RM032) and RM033, together with a reductive amination step (RC00006 or RC00036), generate basic and branched-chain amino acids, respectively. The modification module RM030 is used in the biosynthesis of glucosinolates, a class of plant secondary metabolites, for conversion to oxime followed by addition of thio-glucose moiety. Furthermore, the chain extension from 2-oxoadipate to 2-oxosuberate is followed by coenzyme B biosynthesis in methonogenic archaea.

[Valine/isoleucine biosynthesis, pyruvate => valine / 2-oxobutanoate => isoleucine (module M00019, complete in this genome)]
1. Pyruvate => (S)-2-Acetolactate. (S)-2-Acetolactate + CO2 <=> 2 Pyruvate (R00226, EC 2.2.1.6). Catalysed by acetolactate synthase I/II/III large subunit: ilvI (AELL_1407), als (AELL_2787); acetolactate synthase I/III small subunit: ilvH (AELL_1408).
2. (S)-2-Acetolactate <=> 3-Hydroxy-3-methyl-2-oxobutanoic acid (R05071, EC 1.1.1.86). Catalysed by ketol-acid reductoisomerase: ilvC (AELL_0384).
3. 3-Hydroxy-3-methyl-2-oxobutanoic acid => (R)-2,3-Dihydroxy-3-methylbutanoate. (R)-2,3-Dihydroxy-3-methylbutanoate + NADP+ <=> 3-Hydroxy-3-methyl-2-oxobutanoic acid + NADPH + H+ (R04440, EC 1.1.1.86). Catalysed by ketol-acid reductoisomerase: ilvC.
Alternative to steps 2-3: (S)-2-Acetolactate => (R)-2,3-Dihydroxy-3-methylbutanoate. (R)-2,3-Dihydroxy-3-methylbutanoate + NADP+ <=> (S)-2-Acetolactate + NADPH + H+ (R04439, EC 1.1.1.86). Catalysed by ketol-acid reductoisomerase: ilvC.
4. (R)-2,3-Dihydroxy-3-methylbutanoate => 3-Methyl-2-oxobutanoic acid. (R)-2,3-Dihydroxy-3-methylbutanoate <=> 3-Methyl-2-oxobutanoic acid + H2O (R04441, EC 4.2.1.9). Catalysed by dihydroxy-acid dehydratase: ilvD (AELL_2624).
5. 3-Methyl-2-oxobutanoic acid <=> L-Valine. L-Valine + 2-Oxoglutarate <=> 3-Methyl-2-oxobutanoic acid + L-Glutamate (R01214, EC 2.6.1.42). Catalysed by branched-chain amino acid aminotransferase: ilvE (AELL_0179).
6. New starting compound: 2-Oxobutanoate => (S)-2-Aceto-2-hydroxybutanoate. Pyruvate + 2-Oxobutanoate <=> (S)-2-Aceto-2-hydroxybutanoate + CO2 (R08648, EC 2.2.1.6). Catalysed by acetolactate synthase I/II/III large subunit: ilvI, als; acetolactate synthase I/III small subunit: ilvH.
7. (S)-2-Aceto-2-hydroxybutanoate <=> (R)-3-Hydroxy-3-methyl-2-oxopentanoate (R05069, EC 1.1.1.86). Catalysed by ketol-acid reductoisomerase: ilvC.
8. (R)-3-Hydroxy-3-methyl-2-oxopentanoate => (R)-2,3-Dihydroxy-3-methylpentanoate. (R)-2,3-Dihydroxy-3-methylpentanoate + NADP+ <=> (R)-3-Hydroxy-3-methyl-2-oxopentanoate + NADPH + H+ (R05068, EC 1.1.1.86). Catalysed by ketol-acid reductoisomerase: ilvC.
9. (R)-2,3-Dihydroxy-3-methylpentanoate => (S)-3-Methyl-2-oxopentanoic acid. (R)-2,3-Dihydroxy-3-methylpentanoate <=> (S)-3-Methyl-2-oxopentanoic acid + H2O (R05070, EC 4.2.1.9). Catalysed by dihydroxy-acid dehydratase: ilvD.
10. (S)-3-Methyl-2-oxopentanoic acid <=> L-Isoleucine. L-Isoleucine + 2-Oxoglutarate <=> (S)-3-Methyl-2-oxopentanoic acid + L-Glutamate (R02199, EC 2.6.1.42). Catalysed by branched-chain amino acid aminotransferase: ilvE.

[Citrate cycle, first carbon oxidation, oxaloacetate => 2-oxoglutarate (module M00010, complete in this genome)]
1. Oxaloacetate + Acetyl-CoA => Citrate. Citrate + CoA <=> Acetyl-CoA + H2O + Oxaloacetate (R00351, EC 2.3.3.1, 2.3.3.5). Catalysed by citrate synthase: gltA (AELL_0460); 2-methylcitrate synthase: prpC (AELL_0435).
2. Citrate => Isocitrate. Citrate <=> cis-Aconitate + H2O (R01325, EC 4.2.1.3). Catalysed by aconitate hydratase: acnA (AELL_1103); aconitate hydratase 2 / 2-methylisocitrate dehydratase: acnB (AELL_1815). Then: Isocitrate <=> cis-Aconitate + H2O (R01900, EC 4.2.1.3). Catalysed by aconitate hydratase: acnA; aconitate hydratase 2 / 2-methylisocitrate dehydratase: acnB. Alternatively: Citrate <=> Isocitrate (R01324, EC 4.2.1.3). Catalysed by aconitate hydratase: acnA; aconitate hydratase 2 / 2-methylisocitrate dehydratase: acnB.
3. Isocitrate => 2-Oxoglutarate. Isocitrate + NADP+ <=> Oxalosuccinate + NADPH + H+ (R01899, EC 1.1.1.42). Catalysed by isocitrate dehydrogenase: icd (AELL_1277). Then: Oxalosuccinate <=> 2-Oxoglutarate + CO2 (R00268, EC 1.1.1.42). Catalysed by isocitrate dehydrogenase: icd. Alternatively: Isocitrate + NADP+ <=> 2-Oxoglutarate + CO2 + NADPH + H+ (R00267, EC 1.1.1.42). Catalysed by isocitrate dehydrogenase: icd.

[Ornithine biosynthesis, glutamate => ornithine (module M00028, complete in this genome)]
1. L-Glutamate => N-Acetyl-L-glutamate. Acetyl-CoA + L-Glutamate <=> CoA + N-Acetyl-L-glutamate (R00259, EC 2.3.1.1). Catalysed by amino-acid N-acetyltransferase: AELL_1126; glutamate N-acetyltransferase / amino-acid N-acetyltransferase: argJ (AELL_2192).
2. N-Acetyl-L-glutamate => N-Acetyl-L-glutamate 5-phosphate. ATP + N-Acetyl-L-glutamate <=> ADP + N-Acetyl-L-glutamate 5-phosphate (R02649, EC 2.7.2.8). Catalysed by acetylglutamate kinase: argB (AELL_2522).
3. N-Acetyl-L-glutamate 5-phosphate => N-Acetyl-L-glutamate 5-semialdehyde. N-Acetyl-L-glutamate 5-semialdehyde + Orthophosphate + NADP+ <=> N-Acetyl-L-glutamate 5-phosphate + NADPH + H+ (R03443, EC 1.2.1.38). Catalysed by N-acetyl-gamma-glutamyl-phosphate reductase: argCII (AELL_1127).
4. N-Acetyl-L-glutamate 5-semialdehyde => N-Acetylornithine. N-Acetylornithine + 2-Oxoglutarate <=> N-Acetyl-L-glutamate 5-semialdehyde + L-Glutamate (R02283, EC 2.6.1.11). Catalysed by acetylornithine/N-succinyldiaminopimelate aminotransferase: argD (AELL_0408), argDII (AELL_1850).
5. N-Acetylornithine => L-Ornithine. N-Acetylornithine + L-Glutamate <=> L-Ornithine + N-Acetyl-L-glutamate (R02282, EC 2.3.1.35). Catalysed by glutamate N-acetyltransferase / amino-acid N-acetyltransferase: argJ.

[Leucine biosynthesis, 2-oxoisovalerate => 2-oxoisocaproate (module M00432, complete in this genome)]
1. 3-Methyl-2-oxobutanoic acid + Acetyl-CoA => alpha-Isopropylmalate. alpha-Isopropylmalate + CoA <=> Acetyl-CoA + 3-Methyl-2-oxobutanoic acid + H2O (R01213, EC 2.3.3.13). Catalysed by 2-isopropylmalate synthase: leuA (AELL_0612).
2. alpha-Isopropylmalate => (2R,3S)-3-Isopropylmalate. alpha-Isopropylmalate <=> 2-Isopropylmaleate + H2O (R03968, EC 4.2.1.33). Catalysed by 3-isopropylmalate/(R)-2-methylmalate dehydratase large subunit: leuC (AELL_0229); 3-isopropylmalate/(R)-2-methylmalate dehydratase small subunit: leuD (AELL_1733). Then: (2R,3S)-3-Isopropylmalate <=> 2-Isopropylmaleate + H2O (R04001, EC 4.2.1.33). Catalysed by 3-isopropylmalate/(R)-2-methylmalate dehydratase large subunit: leuC; 3-isopropylmalate/(R)-2-methylmalate dehydratase small subunit: leuD.
3. (2R,3S)-3-Isopropylmalate => 4-Methyl-2-oxopentanoate. (2R,3S)-3-Isopropylmalate + NAD+ <=> (2S)-2-Isopropyl-3-oxosuccinate + NADH + H+ (R04426, EC 1.1.1.85). Catalysed by 3-isopropylmalate dehydrogenase: leuB (AELL_1732). Then: 4-Methyl-2-oxopentanoate + CO2 <=> (2S)-2-Isopropyl-3-oxosuccinate (R01652). Non-enzymatic.

[Ectoine biosynthesis, aspartate => ectoine (module M00033, complete in this genome)]
1. L-Aspartate => 4-Phospho-L-aspartate. ATP + L-Aspartate <=> ADP + 4-Phospho-L-aspartate (R00480, EC 2.7.2.4). Catalysed by aspartate kinase: lysC (AELL_1474).
2. 4-Phospho-L-aspartate => L-Aspartate 4-semialdehyde. L-Aspartate 4-semialdehyde + Orthophosphate + NADP+ <=> 4-Phospho-L-aspartate + NADPH + H+ (R02291, EC 1.2.1.11). Catalysed by aspartate-semialdehyde dehydrogenase: asd (AELL_2189).
3. L-Aspartate 4-semialdehyde => L-2,4-Diaminobutanoate. L-Glutamate + L-Aspartate 4-semialdehyde <=> 2-Oxoglutarate + L-2,4-Diaminobutanoate (R06977, EC 2.6.1.76). Catalysed by diaminobutyrate-2-oxoglutarate transaminase: ectB (AELL_2034).
4. L-2,4-Diaminobutanoate => N(gamma)-Acetyldiaminobutyrate. L-2,4-Diaminobutanoate + Acetyl-CoA <=> N(gamma)-Acetyldiaminobutyrate + CoA (R06978, EC 2.3.1.178). Catalysed by L-2,4-diaminobutyric acid acetyltransferase: ectA (AELL_2033).
5. N(gamma)-Acetyldiaminobutyrate => Ectoine. N(gamma)-Acetyldiaminobutyrate <=> H2O + Ectoine (R06979, EC 4.2.1.108). Catalysed by L-ectoine synthase: ectC (AELL_2035).

[Isoleucine biosynthesis, pyruvate => 2-oxobutanoate (module M00535, partly present)]
1. Pyruvate => (R)-2-Methylmalate. Reaction R07399. No gene is listed for this step.
2. (R)-2-Methylmalate => 2-Methylmaleate. (R)-2-Methylmalate <=> 2-Methylmaleate + H2O (R03896, EC 4.2.1.35). Catalysed by 3-isopropylmalate/(R)-2-methylmalate dehydratase large subunit: leuC; 3-isopropylmalate/(R)-2-methylmalate dehydratase small subunit: leuD.
3. 2-Methylmaleate => D-erythro-3-Methylmalate. 2-Methylmaleate + H2O <=> D-erythro-3-Methylmalate (R03898, EC 4.2.1.35). Catalysed by 3-isopropylmalate/(R)-2-methylmalate dehydratase large subunit: leuC; 3-isopropylmalate/(R)-2-methylmalate dehydratase small subunit: leuD.
4. D-erythro-3-Methylmalate => 2-Oxobutanoate. 2-Oxobutanoate + CO2 + NADH + H+ <=> D-erythro-3-Methylmalate + NAD+ (R00994, EC 1.1.1.85). Catalysed by 3-isopropylmalate dehydrogenase: leuB.

[Further reactions]
Links 2-Oxoglutarate + L-Phenylalanine and L-Glutamate + Phenylpyruvate. L-Phenylalanine + 2-Oxoglutarate <=> Phenylpyruvate + L-Glutamate (R00694, EC 2.6.1.1). Catalysed by aspartate aminotransferase: aspB (AELL_1056).
Links 2-Oxoglutarate + L-Tyrosine and L-Glutamate + 3-(4-Hydroxyphenyl)pyruvate. L-Tyrosine + 2-Oxoglutarate <=> 3-(4-Hydroxyphenyl)pyruvate + L-Glutamate (R00734, EC 2.6.1.1). Catalysed by aspartate aminotransferase: aspB.
2-Oxoglutarate => Succinyl-CoA. 2 Reduced ferredoxin + Succinyl-CoA + CO2 + 2 H+ <=> 2 Oxidized ferredoxin + 2-Oxoglutarate + CoA (R01197, EC 1.2.7.11, 1.2.7.3). Catalysed by 2-oxoglutarate/2-oxoacid ferredoxin oxidoreductase subunit alpha: oorA (AELL_1002); 2-oxoglutarate/2-oxoacid ferredoxin oxidoreductase subunit beta: oorB (AELL_1001); 2-oxoglutarate ferredoxin oxidoreductase subunit delta: oorD (AELL_1003); 2-oxoglutarate ferredoxin oxidoreductase subunit gamma: oorC (AELL_1000).
2-Oxoadipate <=> L-2-Aminoadipate. L-2-Aminoadipate + 2-Oxoglutarate <=> 2-Oxoadipate + L-Glutamate (R01939, EC 2.6.1.39). Catalysed by 2-aminoadipate transaminase: AELL_2510.
Pyruvate => Acetyl-CoA. 2 Reduced ferredoxin + Acetyl-CoA + CO2 + 2 H+ <=> 2 Oxidized ferredoxin + Pyruvate + CoA (R01196, EC 1.2.7.1, 1.2.7.11). Catalysed by pyruvate ferredoxin oxidoreductase alpha subunit: porA (AELL_0208); pyruvate ferredoxin oxidoreductase beta subunit: porB (AELL_0207); pyruvate ferredoxin oxidoreductase delta subunit: porD (AELL_0209); 2-oxoglutarate/2-oxoacid ferredoxin oxidoreductase subunit alpha: oorA; 2-oxoglutarate/2-oxoacid ferredoxin oxidoreductase subunit beta: oorB.
Pyruvate => Acetyl-CoA. Pyruvate + CoA + Oxidized flavodoxin <=> Acetyl-CoA + CO2 + Reduced flavodoxin (R10866, EC 1.2.8.1). Catalysed by pyruvate synthase (flavodoxin) subunit A: porA; pyruvate synthase (flavodoxin) subunit B: porB; pyruvate synthase (flavodoxin) subunit C: porG (AELL_0210); pyruvate synthase (flavodoxin) subunit D: porD.
2-Oxobutanoate => Propanoyl-CoA. 2 Oxidized ferredoxin + 2-Oxobutanoate + CoA <=> 2 Reduced ferredoxin + Propanoyl-CoA + CO2 + 2 H+ (R01199, EC 1.2.7.1). Catalysed by pyruvate ferredoxin oxidoreductase alpha subunit: porA; pyruvate ferredoxin oxidoreductase beta subunit: porB; pyruvate ferredoxin oxidoreductase delta subunit: porD.
2-Oxobutanoate <=> (S)-2-Aminobutanoate. (S)-2-Aminobutanoate + 2-Oxoglutarate <=> 2-Oxobutanoate + L-Glutamate (R10991, EC 2.6.1.42). Catalysed by branched-chain amino acid aminotransferase: ilvE.
Oxaloacetate <=> L-Aspartate. L-Aspartate + 2-Oxoglutarate <=> Oxaloacetate + L-Glutamate (R00355, EC 2.6.1.1). Catalysed by aspartate aminotransferase: aspB.
alpha-Isopropylmalate => (2R,3S)-3-Isopropylmalate. (2R,3S)-3-Isopropylmalate <=> alpha-Isopropylmalate (R10170, EC 4.2.1.33). Catalysed by 3-isopropylmalate/(R)-2-methylmalate dehydratase large subunit: leuC; 3-isopropylmalate/(R)-2-methylmalate dehydratase small subunit: leuD.
(2R,3S)-3-Isopropylmalate => 4-Methyl-2-oxopentanoate. (2R,3S)-3-Isopropylmalate + NAD+ <=> 4-Methyl-2-oxopentanoate + CO2 + NADH + H+ (R10052, EC 1.1.1.85). Catalysed by 3-isopropylmalate dehydrogenase: leuB.
4-Methyl-2-oxopentanoate <=> L-Leucine. L-Leucine + 2-Oxoglutarate <=> 4-Methyl-2-oxopentanoate + L-Glutamate (R01090, EC 2.6.1.42). Catalysed by branched-chain amino acid aminotransferase: ilvE.
L-Alanine <=> Pyruvate. L-Alanine + Glyoxylate <=> Pyruvate + Glycine (R00369, EC 2.6.1.-). Catalysed by 2-aminoadipate transaminase: AELL_2510.
2-(2'-Methylthio)ethylmalic acid <=> 3-(2'-Methylthio)ethylmalic acid (R08620, EC 4.2.1.170). Catalysed by 3-isopropylmalate/(R)-2-methylmalate dehydratase large subunit: leuC.
Links 2-Oxo-5-methylthiopentanoic acid and Homomethionine. 2-Oxo-5-methylthiopentanoic acid + L-Amino acid <=> Homomethionine + 2-Oxo acid (R08622, EC 2.6.1.-). Catalysed by branched-chain amino acid aminotransferase: ilvE.
2-(3'-Methylthio)propylmalic acid <=> 3-(3'-Methylthio)propylmalic acid (R08624, EC 4.2.1.170). Catalysed by 3-isopropylmalate/(R)-2-methylmalate dehydratase large subunit: leuC.
Links 2-Oxo-6-methylthiohexanoic acid and Dihomomethionine. 2-Oxo-6-methylthiohexanoic acid + L-Amino acid <=> Dihomomethionine + 2-Oxo acid (R08626, EC 2.6.1.-). Catalysed by branched-chain amino acid aminotransferase: ilvE.
2-(4'-Methylthio)butylmalic acid <=> 3-(4'-Methylthio)butylmalic acid (R08628, EC 4.2.1.170). Catalysed by 3-isopropylmalate/(R)-2-methylmalate dehydratase large subunit: leuC.
2-(5'-Methylthio)pentylmalic acid <=> 3-(5'-Methylthio)pentylmalic acid (R08634, EC 4.2.1.170). Catalysed by 3-isopropylmalate/(R)-2-methylmalate dehydratase large subunit: leuC.
2-(6'-Methylthio)hexylmalic acid <=> 3-(6'-Methylthio)hexylmalic acid (R08641, EC 4.2.1.170). Catalysed by 3-isopropylmalate/(R)-2-methylmalate dehydratase large subunit: leuC.
2-(7'-Methylthio)heptylmalic acid <=> 3-(7'-Methylthio)heptylmalic acid (R08645, EC 4.2.1.170). Catalysed by 3-isopropylmalate/(R)-2-methylmalate dehydratase large subunit: leuC.

[Modules complete in this genome]
Valine/isoleucine biosynthesis, pyruvate => valine / 2-oxobutanoate => isoleucine (M00019)
Ornithine biosynthesis, glutamate => ornithine (M00028)
Ectoine biosynthesis, aspartate => ectoine (M00033)
Citrate cycle, first carbon oxidation, oxaloacetate => 2-oxoglutarate (M00010)
Leucine biosynthesis, 2-oxoisovalerate => 2-oxoisocaproate (M00432)
Pyruvate oxidation, pyruvate => acetyl-CoA (M00307)

[Related pathways]
Citrate cycle (TCA cycle); Arginine biosynthesis; Alanine, aspartate and glutamate metabolism; Glycine, serine and threonine metabolism; Cysteine and methionine metabolism; Valine, leucine and isoleucine biosynthesis; Lysine biosynthesis; Lysine degradation; Pyruvate metabolism; Propanoate metabolism; Methane metabolism
